One subsystem of 455434.6 (emmamglass/PATHGENN), a genome-scale metabolic model of Treponema pallidum subsp. pallidum SS14: 6 reactions and 5 genes.
The model file names no subsystems; reactions are grouped by the subsystem or pathway that their identifiers have in BiGG, VMH, KEGG or MetaCyc, so a group may be only a fragment of its pathway.
The model names genes by KEGG entries, such as kci:CKCE_0405. These are probably homologs, not this organism's own genes.

1. Aspartate-Semialdehyde Dehydrogenase, EC 1.2.1.11
   4-Phospho-L-aspartate + NADPH + H+ ⇌ L-Aspartate4-semialdehyde + NADP + Phosphate  (cytosol)
   Genes: kci:CKCE_0405

2. Creatine amidinohydrolase, EC 3.5.3.3
   Creatine + H2O → Urea + Sarcosine  (cytosol)
   Genes: cter:A606_03785

3. L-O-Phosphoserine phosphohydrolase, EC 3.1.3.3
   phosphoserine + H2O → Phosphate + L-Serine  (cytosol)
   Genes: kst:KSMBR1_4022

4. 5,10-Methylenetetrahydrofolate:glycine hydroxymethyltransferase, EC 2.1.2.1
   L-Serine + Tetrahydrofolate ⇌ Glycine + H2O + 5-10-Methylenetetrahydrofolate  (cytosol)
   Genes: tpw:TPANIC_0329 or fnc:HMPREF0946_01282

5. Glycine Cleavage System, EC 1.4.4.2, 1.8.1.4, 2.1.2.10
   NAD + Glycine + Tetrahydrofolate ⇌ NADH + CO2 + NH3 + 5-10-Methylenetetrahydrofolate  (cytosol)

6. L-Serine Hydro-Lyase (Adding Hydrogen Sulfide, L-Cysteine-Forming), EC 4.2.1.22
   L-Serine + H+ + H2S ⇌ H2O + L-Cysteine  (cytosol)

Genes: tpw:TPANIC_0329, fnc:HMPREF0946_01282, kci:CKCE_0405, cter:A606_03785, kst:KSMBR1_4022

Subsystem: Glycine, serine and threonine metabolism